Metabolic pathways - Corallococcus coralloides (part 1 of 8)
KEGG pathway ccx01100
Organism: Corallococcus coralloides (Prokaryotes > Bacteria > Myxococcota > Corallococcus)
Genes are placed on KEGG's reference pathway by orthology. The organism may not use every step.
Class: Pathway map

## beta-Oxidation (module M00087, complete in this genome)
1) Palmitoyl-CoA <=> trans-Hexadec-2-enoyl-CoA. Palmitoyl-CoA + FAD <=> trans-Hexadec-2-enoyl-CoA + FADH2 (R01279, EC 1.3.3.6, 1.3.8.7, 1.3.8.8). Catalysed by acyl-CoA oxidase: mmgC3 (COCOR_07019); acyl-CoA dehydrogenase: bbsG (COCOR_01584), bbsG1 (COCOR_02177), mmgC1 (COCOR_04669), yngJ3 (COCOR_04995), COCOR_05691, COCOR_06468; long-chain-acyl-CoA dehydrogenase: mmgC (COCOR_02170).
2) trans-Hexadec-2-enoyl-CoA <=> (S)-3-Hydroxyhexadecanoyl-CoA. (S)-3-Hydroxyhexadecanoyl-CoA <=> trans-Hexadec-2-enoyl-CoA + H2O (R04738, EC 4.2.1.17). Catalysed by 3-hydroxyacyl-CoA dehydrogenase / enoyl-CoA hydratase / 3-hydroxybutyryl-CoA epimerase: fadJ1 (COCOR_02168), fadJ (COCOR_02198).
3) (S)-3-Hydroxyhexadecanoyl-CoA <=> 3-Oxopalmitoyl-CoA. (S)-3-Hydroxyhexadecanoyl-CoA + NAD+ <=> 3-Oxopalmitoyl-CoA + NADH + H+ (R04737, EC 1.1.1.35). Catalysed by 3-hydroxyacyl-CoA dehydrogenase / enoyl-CoA hydratase / 3-hydroxybutyryl-CoA epimerase: fadJ1, fadJ; 3-hydroxyacyl-CoA dehydrogenase: fadN (COCOR_02362).
4) 3-Oxopalmitoyl-CoA <=> Tetradecanoyl-CoA + Acetyl-CoA. Tetradecanoyl-CoA + Acetyl-CoA <=> CoA + 3-Oxopalmitoyl-CoA (R03991, EC 2.3.1.16). Catalysed by acetyl-CoA acyltransferase: fadI (COCOR_02197), fadA2 (COCOR_02363).
5) Tetradecanoyl-CoA <=> trans-Tetradec-2-enoyl-CoA. Tetradecanoyl-CoA + FAD <=> trans-Tetradec-2-enoyl-CoA + FADH2 (R03990, EC 1.3.3.6, 1.3.8.7, 1.3.8.8). Catalysed by acyl-CoA oxidase: mmgC3; acyl-CoA dehydrogenase: bbsG, bbsG1, mmgC1, yngJ3, COCOR_05691, COCOR_06468; long-chain-acyl-CoA dehydrogenase: mmgC.
6) trans-Tetradec-2-enoyl-CoA <=> (S)-3-Hydroxytetradecanoyl-CoA. (S)-3-Hydroxytetradecanoyl-CoA <=> trans-Tetradec-2-enoyl-CoA + H2O (R04740, EC 4.2.1.17). Catalysed by 3-hydroxyacyl-CoA dehydrogenase / enoyl-CoA hydratase / 3-hydroxybutyryl-CoA epimerase: fadJ1, fadJ.
7) (S)-3-Hydroxytetradecanoyl-CoA <=> 3-Oxotetradecanoyl-CoA. (S)-3-Hydroxytetradecanoyl-CoA + NAD+ <=> 3-Oxotetradecanoyl-CoA + NADH (R04739, EC 1.1.1.35). Catalysed by 3-hydroxyacyl-CoA dehydrogenase / enoyl-CoA hydratase / 3-hydroxybutyryl-CoA epimerase: fadJ1, fadJ; 3-hydroxyacyl-CoA dehydrogenase: fadN.
8) 3-Oxotetradecanoyl-CoA <=> Lauroyl-CoA + Acetyl-CoA. Lauroyl-CoA + Acetyl-CoA <=> CoA + 3-Oxotetradecanoyl-CoA (R03858, EC 2.3.1.16). Catalysed by acetyl-CoA acyltransferase: fadI, fadA2.
9) Lauroyl-CoA <=> 2-trans-Dodecenoyl-CoA. Lauroyl-CoA + FAD <=> 2-trans-Dodecenoyl-CoA + FADH2 (R03857, EC 1.3.3.6, 1.3.8.7, 1.3.8.8). Catalysed by acyl-CoA oxidase: mmgC3; acyl-CoA dehydrogenase: bbsG, bbsG1, mmgC1, yngJ3, COCOR_05691, COCOR_06468; long-chain-acyl-CoA dehydrogenase: mmgC.
10) 2-trans-Dodecenoyl-CoA <=> (S)-3-Hydroxydodecanoyl-CoA. (S)-3-Hydroxydodecanoyl-CoA <=> 2-trans-Dodecenoyl-CoA + H2O (R04170, EC 4.2.1.17). Catalysed by 3-hydroxyacyl-CoA dehydrogenase / enoyl-CoA hydratase / 3-hydroxybutyryl-CoA epimerase: fadJ1, fadJ.
11) (S)-3-Hydroxydodecanoyl-CoA <=> 3-Oxododecanoyl-CoA. (S)-3-Hydroxydodecanoyl-CoA + NAD+ <=> 3-Oxododecanoyl-CoA + NADH + H+ (R04741, EC 1.1.1.35). Catalysed by 3-hydroxyacyl-CoA dehydrogenase / enoyl-CoA hydratase / 3-hydroxybutyryl-CoA epimerase: fadJ1, fadJ; 3-hydroxyacyl-CoA dehydrogenase: fadN.
12) 3-Oxododecanoyl-CoA <=> Decanoyl-CoA + Acetyl-CoA. Decanoyl-CoA + Acetyl-CoA <=> CoA + 3-Oxododecanoyl-CoA (R04742, EC 2.3.1.16). Catalysed by acetyl-CoA acyltransferase: fadI, fadA2.
13) Decanoyl-CoA <=> trans-Dec-2-enoyl-CoA. Decanoyl-CoA + FAD <=> trans-Dec-2-enoyl-CoA + FADH2 (R04754, EC 1.3.3.6, 1.3.8.7, 1.3.8.8). Catalysed by acyl-CoA oxidase: mmgC3; acyl-CoA dehydrogenase: bbsG, bbsG1, mmgC1, yngJ3, COCOR_05691, COCOR_06468; long-chain-acyl-CoA dehydrogenase: mmgC.
14) trans-Dec-2-enoyl-CoA <=> (S)-Hydroxydecanoyl-CoA. (S)-Hydroxydecanoyl-CoA <=> trans-Dec-2-enoyl-CoA + H2O (R04744, EC 4.2.1.17). Catalysed by 3-hydroxyacyl-CoA dehydrogenase / enoyl-CoA hydratase / 3-hydroxybutyryl-CoA epimerase: fadJ1, fadJ.
15) (S)-Hydroxydecanoyl-CoA <=> 3-Oxodecanoyl-CoA. (S)-Hydroxydecanoyl-CoA + NAD+ <=> 3-Oxodecanoyl-CoA + NADH + H+ (R04743, EC 1.1.1.35). Catalysed by 3-hydroxyacyl-CoA dehydrogenase: fadN.
16) 3-Oxodecanoyl-CoA <=> Octanoyl-CoA + Acetyl-CoA. Octanoyl-CoA + Acetyl-CoA <=> CoA + 3-Oxodecanoyl-CoA (R03778, EC 2.3.1.16). Catalysed by acetyl-CoA acyltransferase: fadI, fadA2.
17) Octanoyl-CoA <=> trans-Oct-2-enoyl-CoA. Octanoyl-CoA + FAD <=> trans-Oct-2-enoyl-CoA + FADH2 (R03777, EC 1.3.3.6, 1.3.8.7, 1.3.8.8). Catalysed by acyl-CoA oxidase: mmgC3; acyl-CoA dehydrogenase: bbsG, bbsG1, mmgC1, yngJ3, COCOR_05691, COCOR_06468; long-chain-acyl-CoA dehydrogenase: mmgC.
18) trans-Oct-2-enoyl-CoA <=> (S)-3-Hydroxyoctanoyl-CoA. (S)-3-Hydroxyoctanoyl-CoA <=> trans-Oct-2-enoyl-CoA + H2O (R04746, EC 4.2.1.17). Catalysed by 3-hydroxyacyl-CoA dehydrogenase / enoyl-CoA hydratase / 3-hydroxybutyryl-CoA epimerase: fadJ1, fadJ.
19) (S)-3-Hydroxyoctanoyl-CoA <=> 3-Oxooctanoyl-CoA. (S)-3-Hydroxyoctanoyl-CoA + NAD+ <=> 3-Oxooctanoyl-CoA + NADH + H+ (R04745, EC 1.1.1.35). Catalysed by 3-hydroxyacyl-CoA dehydrogenase / enoyl-CoA hydratase / 3-hydroxybutyryl-CoA epimerase: fadJ1, fadJ; 3-hydroxyacyl-CoA dehydrogenase: fadN.
20) 3-Oxooctanoyl-CoA <=> Hexanoyl-CoA + Acetyl-CoA. Hexanoyl-CoA + Acetyl-CoA <=> CoA + 3-Oxooctanoyl-CoA (R04747, EC 2.3.1.16). Catalysed by acetyl-CoA acyltransferase: fadI, fadA2.
21) Hexanoyl-CoA <=> trans-Hex-2-enoyl-CoA. Hexanoyl-CoA + FAD <=> trans-Hex-2-enoyl-CoA + FADH2 (R04751, EC 1.3.3.6, 1.3.8.1, 1.3.8.7, 1.3.8.8). Catalysed by acyl-CoA oxidase: mmgC3; butyryl-CoA dehydrogenase: yngJ2 (COCOR_04188); acyl-CoA dehydrogenase: bbsG, bbsG1, mmgC1, yngJ3, COCOR_05691, COCOR_06468; long-chain-acyl-CoA dehydrogenase: mmgC.
22) trans-Hex-2-enoyl-CoA <=> (S)-Hydroxyhexanoyl-CoA. (S)-Hydroxyhexanoyl-CoA <=> trans-Hex-2-enoyl-CoA + H2O (R04749, EC 4.2.1.17). Catalysed by 3-hydroxyacyl-CoA dehydrogenase / enoyl-CoA hydratase / 3-hydroxybutyryl-CoA epimerase: fadJ1, fadJ.
23) (S)-Hydroxyhexanoyl-CoA <=> 3-Oxohexanoyl-CoA. (S)-Hydroxyhexanoyl-CoA + NAD+ <=> 3-Oxohexanoyl-CoA + NADH + H+ (R04748, EC 1.1.1.35). Catalysed by 3-hydroxyacyl-CoA dehydrogenase / enoyl-CoA hydratase / 3-hydroxybutyryl-CoA epimerase: fadJ1, fadJ; 3-hydroxyacyl-CoA dehydrogenase: fadN.
24) 3-Oxohexanoyl-CoA <=> Butanoyl-CoA + Acetyl-CoA. Acetyl-CoA + Butanoyl-CoA <=> CoA + 3-Oxohexanoyl-CoA (R01177, EC 2.3.1.16, 2.3.1.9). Catalysed by acetyl-CoA C-acetyltransferase: fadA (COCOR_01714), fadA1 (COCOR_02169), pcaF (COCOR_04192), COCOR_06717; acetyl-CoA acyltransferase: fadI, fadA2.
25) Butanoyl-CoA <=> Crotonoyl-CoA. Butanoyl-CoA + FAD <=> FADH2 + Crotonoyl-CoA (R01175, EC 1.3.3.6, 1.3.8.1, 1.3.8.7). Catalysed by acyl-CoA oxidase: mmgC3; butyryl-CoA dehydrogenase: yngJ2; acyl-CoA dehydrogenase: bbsG, bbsG1, mmgC1, yngJ3, COCOR_05691, COCOR_06468.
26) Crotonoyl-CoA <=> (S)-3-Hydroxybutanoyl-CoA. (S)-3-Hydroxybutanoyl-CoA <=> Crotonoyl-CoA + H2O (R03026, EC 4.2.1.150, 4.2.1.17). Catalysed by short-chain-enoyl-CoA hydratase: crt4 (COCOR_04186); 3-hydroxyacyl-CoA dehydrogenase / enoyl-CoA hydratase / 3-hydroxybutyryl-CoA epimerase: fadJ1, fadJ.
27) (S)-3-Hydroxybutanoyl-CoA <=> Acetoacetyl-CoA. (S)-3-Hydroxybutanoyl-CoA + NAD+ <=> Acetoacetyl-CoA + NADH + H+ (R01975, EC 1.1.1.35). Catalysed by 3-hydroxyacyl-CoA dehydrogenase / enoyl-CoA hydratase / 3-hydroxybutyryl-CoA epimerase: fadJ1, fadJ; 3-hydroxyacyl-CoA dehydrogenase: fadN.
28) Acetoacetyl-CoA <=> Acetyl-CoA. 2 Acetyl-CoA <=> CoA + Acetoacetyl-CoA (R00238, EC 2.3.1.16, 2.3.1.9). Catalysed by acetyl-CoA C-acetyltransferase: fadA, fadA1, pcaF, COCOR_06717; acetyl-CoA acyltransferase: fadI, fadA2.

## Citrate cycle (TCA cycle, Krebs cycle) (module M00009, complete in this genome)
1) Acetyl-CoA + Oxaloacetate <=> Citrate. Citrate + CoA <=> Acetyl-CoA + H2O + Oxaloacetate (R00351, EC 2.3.3.1). Catalysed by citrate synthase: gltA (COCOR_04524), citZ1 (COCOR_05901), citZ (COCOR_07598).
2) Citrate <=> Isocitrate. Citrate <=> cis-Aconitate + H2O (R01325, EC 4.2.1.3). Catalysed by aconitate hydratase: acnA (COCOR_01253). Then: Isocitrate <=> cis-Aconitate + H2O (R01900, EC 4.2.1.3). Catalysed by aconitate hydratase: acnA. Alternatively: Citrate <=> Isocitrate (R01324, EC 4.2.1.3). Catalysed by aconitate hydratase: acnA.
3) Isocitrate <=> 2-Oxoglutarate. Isocitrate + NADP+ <=> Oxalosuccinate + NADPH + H+ (R01899, EC 1.1.1.42). Catalysed by isocitrate dehydrogenase: icd (COCOR_04503). Then: Oxalosuccinate <=> 2-Oxoglutarate + CO2 (R00268, EC 1.1.1.42). Catalysed by isocitrate dehydrogenase: icd. Alternatively: Isocitrate + NADP+ <=> 2-Oxoglutarate + CO2 + NADPH + H+ (R00267, EC 1.1.1.42). Catalysed by isocitrate dehydrogenase: icd. Alternatively: Isocitrate + NAD+ <=> 2-Oxoglutarate + CO2 + NADH + H+ (R00709, EC 1.1.1.41). Catalysed by isocitrate dehydrogenase (NAD+): leuB2 (COCOR_06955).
4) 2-Oxoglutarate + Enzyme N6-(lipoyl)lysine => [Dihydrolipoyllysine-residue succinyltransferase] S-succinyldihydrolipoyllysine. 2-Oxoglutarate + Thiamin diphosphate <=> 3-Carboxy-1-hydroxypropyl-ThPP + CO2 (R00621, EC 1.2.4.2). Catalysed by 2-oxoglutarate dehydrogenase E1 component: sucA (COCOR_06569). Then: 3-Carboxy-1-hydroxypropyl-ThPP + Enzyme N6-(lipoyl)lysine <=> [Dihydrolipoyllysine-residue succinyltransferase] S-succinyldihydrolipoyllysine + Thiamin diphosphate (R03316, EC 1.2.4.2). Catalysed by 2-oxoglutarate dehydrogenase E1 component: sucA. Alternatively: 2-Oxoglutarate + Enzyme N6-(lipoyl)lysine <=> [Dihydrolipoyllysine-residue succinyltransferase] S-succinyldihydrolipoyllysine + CO2 (R01700, EC 1.2.4.2). Catalysed by 2-oxoglutarate dehydrogenase E1 component: sucA.
5) [Dihydrolipoyllysine-residue succinyltransferase] S-succinyldihydrolipoyllysine => Succinyl-CoA + Enzyme N6-(dihydrolipoyl)lysine. Succinyl-CoA + Enzyme N6-(dihydrolipoyl)lysine <=> CoA + [Dihydrolipoyllysine-residue succinyltransferase] S-succinyldihydrolipoyllysine (R02570, EC 2.3.1.61). Catalysed by 2-oxoglutarate dehydrogenase E2 component (dihydrolipoamide succinyltransferase): sucB (COCOR_06570).
6) Enzyme N6-(dihydrolipoyl)lysine <=> Enzyme N6-(lipoyl)lysine. Enzyme N6-(dihydrolipoyl)lysine + NAD+ <=> Enzyme N6-(lipoyl)lysine + NADH + H+ (R07618, EC 1.8.1.4). Catalysed by dihydrolipoyl dehydrogenase: lpdA (COCOR_03717).
7) Succinyl-CoA <=> Succinate. ATP + Succinate + CoA <=> ADP + Orthophosphate + Succinyl-CoA (R00405, EC 6.2.1.5). Catalysed by succinyl-CoA synthetase alpha subunit: sucD (COCOR_04498); succinyl-CoA synthetase beta subunit: sucC (COCOR_04499).
8) Succinate <=> Fumarate. Quinone + Succinate <=> Hydroquinone + Fumarate (R02164, EC 1.3.5.1). Catalysed by succinate dehydrogenase flavoprotein subunit: sdhA (COCOR_04501); succinate dehydrogenase iron-sulfur subunit: sdhB (COCOR_04500); succinate dehydrogenase cytochrome b subunit: sdhC (COCOR_01013).
9) Fumarate <=> (S)-Malate. (S)-Malate <=> Fumarate + H2O (R01082, EC 4.2.1.2). Catalysed by fumarate hydratase, class I: fumB (COCOR_02760); fumarate hydratase, class II: fumC (COCOR_07028).
10) (S)-Malate <=> Oxaloacetate. (S)-Malate + NAD+ <=> Oxaloacetate + NADH + H+ (R00342, EC 1.1.1.37). Catalysed by malate dehydrogenase: mdh (COCOR_04502).

## Pentose phosphate pathway (Pentose phosphate cycle) (module M00004, complete in this genome)
1) beta-D-Glucose 6-phosphate <=> D-Glucono-1,5-lactone 6-phosphate. beta-D-Glucose 6-phosphate + NADP+ <=> D-Glucono-1,5-lactone 6-phosphate + NADPH + H+ (R02736, EC 1.1.1.363, 1.1.1.49). Catalysed by glucose-6-phosphate 1-dehydrogenase: zwf (COCOR_00908). Alternatively: beta-D-Glucose 6-phosphate + NAD+ <=> D-Glucono-1,5-lactone 6-phosphate + NADH + H+ (R10907, EC 1.1.1.363). Catalysed by glucose-6-phosphate 1-dehydrogenase: zwf.
2) D-Glucono-1,5-lactone 6-phosphate <=> 6-Phospho-D-gluconate. D-Glucono-1,5-lactone 6-phosphate + H2O <=> 6-Phospho-D-gluconate (R02035, EC 3.1.1.31). Catalysed by 6-phosphogluconolactonase: pgl (COCOR_00907).
3) 6-Phospho-D-gluconate <=> D-Ribulose 5-phosphate. 6-Phospho-D-gluconate + NADP+ <=> D-Ribulose 5-phosphate + CO2 + NADPH + H+ (R01528, EC 1.1.1.44). Catalysed by 6-phosphogluconate dehydrogenase: gnd (COCOR_00906). Alternatively: 6-Phospho-D-gluconate + NAD+ <=> D-Ribulose 5-phosphate + CO2 + NADH + H+ (R10221, EC 1.1.1.343). Catalysed by 6-phosphogluconate dehydrogenase: gnd.
4) D-Ribulose 5-phosphate <=> D-Xylulose 5-phosphate (R01529, EC 5.1.3.1). Catalysed by ribulose-phosphate 3-epimerase: rpe (COCOR_06911).
5) From the product of step 3: D-Ribulose 5-phosphate <=> D-Ribose 5-phosphate. D-Ribose 5-phosphate <=> D-Ribulose 5-phosphate (R01056, EC 5.3.1.6). Catalysed by ribose 5-phosphate isomerase A: rpiA (COCOR_06641); ribose 5-phosphate isomerase B: rpiB (COCOR_02629).
6) D-Ribose 5-phosphate + D-Xylulose 5-phosphate <=> Sedoheptulose 7-phosphate + D-Glyceraldehyde 3-phosphate. Sedoheptulose 7-phosphate + D-Glyceraldehyde 3-phosphate <=> D-Ribose 5-phosphate + D-Xylulose 5-phosphate (R01641, EC 2.2.1.1). Catalysed by transketolase: tktB (COCOR_02062), dxs1 (COCOR_02063), tkt1 (COCOR_06741), tkt (COCOR_07941).
7) Sedoheptulose 7-phosphate + D-Glyceraldehyde 3-phosphate <=> D-Erythrose 4-phosphate + D-Fructose 6-phosphate (R08575, EC 2.2.1.2). Catalysed by transaldolase: tal (COCOR_06469), tal2 (COCOR_06742).
8) D-Erythrose 4-phosphate + D-Xylulose 5-phosphate <=> D-Fructose 6-phosphate + D-Glyceraldehyde 3-phosphate. D-Fructose 6-phosphate + D-Glyceraldehyde 3-phosphate <=> D-Erythrose 4-phosphate + D-Xylulose 5-phosphate (R01067, EC 2.2.1.1). Catalysed by transketolase: tktB, dxs1, tkt1, tkt.
9) D-Fructose 6-phosphate <=> alpha-D-Glucose 6-phosphate. alpha-D-Glucose 6-phosphate <=> D-Fructose 6-phosphate (R13199, EC 5.3.1.9). Catalysed by glucose-6-phosphate isomerase: pgi (COCOR_07488).
10) alpha-D-Glucose 6-phosphate <=> beta-D-Glucose 6-phosphate (R02739, EC 5.3.1.9). Catalysed by glucose-6-phosphate isomerase: pgi.

## De novo purine biosynthesis, PRPP + glutamine => IMP (module M00048, complete in this genome)
1) 5-Phospho-alpha-D-ribose 1-diphosphate + L-Glutamine <=> 5-Phosphoribosylamine. 5-Phosphoribosylamine + Diphosphate + L-Glutamate <=> L-Glutamine + 5-Phospho-alpha-D-ribose 1-diphosphate + H2O (R01072, EC 2.4.2.14). Catalysed by amidophosphoribosyltransferase: purF (COCOR_01049).
2) 5-Phosphoribosylamine <=> 5'-Phosphoribosylglycinamide. ATP + 5-Phosphoribosylamine + Glycine <=> ADP + Orthophosphate + 5'-Phosphoribosylglycinamide (R04144, EC 6.3.4.13). Catalysed by phosphoribosylamine---glycine ligase: purD (COCOR_05156).
3) 5'-Phosphoribosylglycinamide <=> 5'-Phosphoribosyl-N-formylglycinamide. 10-Formyltetrahydrofolate + 5'-Phosphoribosylglycinamide <=> Tetrahydrofolate + 5'-Phosphoribosyl-N-formylglycinamide (R04325, EC 2.1.2.2). Catalysed by phosphoribosylglycinamide formyltransferase 1: purN (COCOR_05337).
4) 5'-Phosphoribosyl-N-formylglycinamide <=> 2-(Formamido)-N1-(5'-phosphoribosyl)acetamidine. ATP + 5'-Phosphoribosyl-N-formylglycinamide + L-Glutamine + H2O <=> ADP + Orthophosphate + 2-(Formamido)-N1-(5'-phosphoribosyl)acetamidine + L-Glutamate (R04463, EC 6.3.5.3). Catalysed by phosphoribosylformylglycinamidine synthase: purL (COCOR_05721).
5) 2-(Formamido)-N1-(5'-phosphoribosyl)acetamidine <=> Aminoimidazole ribotide. ATP + 2-(Formamido)-N1-(5'-phosphoribosyl)acetamidine <=> ADP + Orthophosphate + Aminoimidazole ribotide (R04208, EC 6.3.3.1). Catalysed by phosphoribosylformylglycinamidine cyclo-ligase: purM (COCOR_05336).
6) Aminoimidazole ribotide <=> 5-Carboxyamino-1-(5-phospho-D-ribosyl)imidazole. ATP + Aminoimidazole ribotide + HCO3- <=> ADP + Orthophosphate + 5-Carboxyamino-1-(5-phospho-D-ribosyl)imidazole (R07404, EC 6.3.4.18). Catalysed by 5-(carboxyamino)imidazole ribonucleotide synthase: purK (COCOR_05554).
7) 5-Carboxyamino-1-(5-phospho-D-ribosyl)imidazole <=> 1-(5-Phospho-D-ribosyl)-5-amino-4-imidazolecarboxylate (R07405, EC 5.4.99.18). Catalysed by 5-(carboxyamino)imidazole ribonucleotide mutase: purE (COCOR_05553).
8) 1-(5-Phospho-D-ribosyl)-5-amino-4-imidazolecarboxylate <=> 1-(5'-Phosphoribosyl)-5-amino-4-(N-succinocarboxamide)-imidazole. ATP + 1-(5-Phospho-D-ribosyl)-5-amino-4-imidazolecarboxylate + L-Aspartate <=> ADP + Orthophosphate + 1-(5'-Phosphoribosyl)-5-amino-4-(N-succinocarboxamide)-imidazole (R04591, EC 6.3.2.6). Catalysed by phosphoribosylaminoimidazole-succinocarboxamide synthase: purC (COCOR_06011).
9) 1-(5'-Phosphoribosyl)-5-amino-4-(N-succinocarboxamide)-imidazole <=> 1-(5'-Phosphoribosyl)-5-amino-4-imidazolecarboxamide. 1-(5'-Phosphoribosyl)-5-amino-4-(N-succinocarboxamide)-imidazole <=> Fumarate + 1-(5'-Phosphoribosyl)-5-amino-4-imidazolecarboxamide (R04559, EC 4.3.2.2). Catalysed by adenylosuccinate lyase: purB (COCOR_06012).
10) 1-(5'-Phosphoribosyl)-5-amino-4-imidazolecarboxamide <=> 1-(5'-Phosphoribosyl)-5-formamido-4-imidazolecarboxamide. 10-Formyltetrahydrofolate + 1-(5'-Phosphoribosyl)-5-amino-4-imidazolecarboxamide <=> Tetrahydrofolate + 1-(5'-Phosphoribosyl)-5-formamido-4-imidazolecarboxamide (R04560, EC 2.1.2.3). Catalysed by phosphoribosylaminoimidazolecarboxamide formyltransferase / IMP cyclohydrolase: purH (COCOR_05158).
11) 1-(5'-Phosphoribosyl)-5-formamido-4-imidazolecarboxamide <=> IMP. IMP + H2O <=> 1-(5'-Phosphoribosyl)-5-formamido-4-imidazolecarboxamide (R01127, EC 3.5.4.10). Catalysed by phosphoribosylaminoimidazolecarboxamide formyltransferase / IMP cyclohydrolase: purH.

## Heme biosynthesis, plants and bacteria, glutamate => heme (module M00121, complete in this genome)
1) L-Glutamate <=> L-Glutamyl-tRNA(Glu). tRNA(Glu) + L-Glutamate + ATP <=> L-Glutamyl-tRNA(Glu) + Diphosphate + AMP (R05578, EC 6.1.1.17). Catalysed by glutamyl-tRNA synthetase: gltX1 (COCOR_01180), gltX (COCOR_05367).
2) L-Glutamyl-tRNA(Glu) <=> (S)-4-Amino-5-oxopentanoate. L-Glutamyl-tRNA(Glu) + NADPH + H+ <=> (S)-4-Amino-5-oxopentanoate + tRNA(Glu) + NADP+ (R04109, EC 1.2.1.70). Catalysed by glutamyl-tRNA reductase: hemA (COCOR_05390).
3) (S)-4-Amino-5-oxopentanoate <=> 5-Aminolevulinate. 5-Aminolevulinate <=> (S)-4-Amino-5-oxopentanoate (R02272, EC 5.4.3.8). Catalysed by glutamate-1-semialdehyde 2,1-aminomutase: hemL1 (COCOR_00673), hemL (COCOR_07616).
4) 5-Aminolevulinate <=> Porphobilinogen. 2 5-Aminolevulinate <=> Porphobilinogen + 2 H2O (R00036, EC 4.2.1.24). Catalysed by porphobilinogen synthase: hemB (COCOR_03849).
5) Porphobilinogen <=> Hydroxymethylbilane. 4 Porphobilinogen + H2O <=> Hydroxymethylbilane + 4 Ammonia (R00084, EC 2.5.1.61). Catalysed by hydroxymethylbilane synthase: hemC (COCOR_05389).
6) Hydroxymethylbilane <=> Uroporphyrinogen III. Hydroxymethylbilane <=> Uroporphyrinogen III + H2O (R03165, EC 4.2.1.75). Catalysed by uroporphyrinogen-III synthase: hemD (COCOR_05388).
7) Uroporphyrinogen III <=> Coproporphyrinogen III. Uroporphyrinogen III <=> Coproporphyrinogen III + 4 CO2 (R03197, EC 4.1.1.37). Catalysed by uroporphyrinogen decarboxylase: hemE (COCOR_02196).
8) Coproporphyrinogen III <=> Protoporphyrinogen IX. Coproporphyrinogen III + Oxygen <=> Protoporphyrinogen IX + 2 CO2 + 2 H2O (R03220, EC 1.3.3.3). Catalysed by coproporphyrinogen III oxidase: hemF (COCOR_07351). Alternatively: Coproporphyrinogen III + 2 S-Adenosyl-L-methionine <=> Protoporphyrinogen IX + 2 CO2 + 2 L-Methionine + 2 5'-Deoxyadenosine (R06895, EC 1.3.98.3). Catalysed by oxygen-independent coproporphyrinogen III oxidase: hemN1 (COCOR_04167).
9) Protoporphyrinogen IX <=> Protoporphyrin. Protoporphyrinogen IX + 3 Oxygen <=> Protoporphyrin + 3 Hydrogen peroxide (R03222, EC 1.3.3.4). Catalysed by protoporphyrinogen/coproporphyrinogen III oxidase: hemG (COCOR_01189).
10) Protoporphyrin <=> Heme. Protoporphyrin + Fe2+ <=> Heme + 2 H+ (R00310, EC 4.98.1.1). Catalysed by protoporphyrin/coproporphyrin ferrochelatase: hemH (COCOR_01547).

## Histidine biosynthesis, PRPP => histidine (module M00026, complete in this genome)
1) 5-Phospho-alpha-D-ribose 1-diphosphate <=> 1-(5-Phospho-D-ribosyl)-ATP. 1-(5-Phospho-D-ribosyl)-ATP + Diphosphate <=> ATP + 5-Phospho-alpha-D-ribose 1-diphosphate (R01071, EC 2.4.2.17). Catalysed by ATP phosphoribosyltransferase: hisG (COCOR_03706).
2) 1-(5-Phospho-D-ribosyl)-ATP <=> Phosphoribosyl-AMP. 1-(5-Phospho-D-ribosyl)-ATP + H2O <=> Phosphoribosyl-AMP + Diphosphate (R04035, EC 3.6.1.31). Catalysed by phosphoribosyl-AMP cyclohydrolase / phosphoribosyl-ATP pyrophosphohydrolase: hisIE (COCOR_03714).
3) Phosphoribosyl-AMP <=> 5-(5-Phospho-D-ribosylaminoformimino)-1-(5-phosphoribosyl)-imidazole-4-carboxamide. Phosphoribosyl-AMP + H2O <=> 5-(5-Phospho-D-ribosylaminoformimino)-1-(5-phosphoribosyl)-imidazole-4-carboxamide (R04037, EC 3.5.4.19). Catalysed by phosphoribosyl-AMP cyclohydrolase / phosphoribosyl-ATP pyrophosphohydrolase: hisIE.
4) 5-(5-Phospho-D-ribosylaminoformimino)-1-(5-phosphoribosyl)-imidazole-4-carboxamide <=> N-(5'-Phospho-D-1'-ribulosylformimino)-5-amino-1-(5''-phospho-D-ribosyl)-4-imidazolecarboxamide (R04640, EC 5.3.1.16). Catalysed by phosphoribosyl isomerase A: hisA (COCOR_03710).
5) N-(5'-Phospho-D-1'-ribulosylformimino)-5-amino-1-(5''-phospho-D-ribosyl)-4-imidazolecarboxamide <=> D-erythro-1-(Imidazol-4-yl)glycerol 3-phosphate. N-(5'-Phospho-D-1'-ribulosylformimino)-5-amino-1-(5''-phospho-D-ribosyl)-4-imidazolecarboxamide + L-Glutamine <=> D-erythro-1-(Imidazol-4-yl)glycerol 3-phosphate + 1-(5'-Phosphoribosyl)-5-amino-4-imidazolecarboxamide + L-Glutamate (R04558, EC 4.3.2.10). Catalysed by imidazole glycerol-phosphate synthase subunit HisF: hisF (COCOR_03712); imidazole glycerol-phosphate synthase subunit HisH: hisH (COCOR_03709).
6) D-erythro-1-(Imidazol-4-yl)glycerol 3-phosphate <=> 3-(Imidazol-4-yl)-2-oxopropyl phosphate. D-erythro-1-(Imidazol-4-yl)glycerol 3-phosphate <=> 3-(Imidazol-4-yl)-2-oxopropyl phosphate + H2O (R03457, EC 4.2.1.19). Catalysed by imidazoleglycerol-phosphate dehydratase: hisB (COCOR_03711).
7) 3-(Imidazol-4-yl)-2-oxopropyl phosphate <=> L-Histidinol phosphate. L-Histidinol phosphate + 2-Oxoglutarate <=> 3-(Imidazol-4-yl)-2-oxopropyl phosphate + L-Glutamate (R03243, EC 2.6.1.9). Catalysed by histidinol-phosphate aminotransferase: hisC (COCOR_03708), hisC1 (COCOR_03904).
8) L-Histidinol phosphate <=> L-Histidinol. L-Histidinol phosphate + H2O <=> L-Histidinol + Orthophosphate (R03013, EC 3.1.3.15). Catalysed by histidinol-phosphatase: hisN (COCOR_03713).
9) L-Histidinol <=> L-Histidinal. L-Histidinol + NAD+ <=> L-Histidinal + NADH + H+ (R03012, EC 1.1.1.23). Catalysed by histidinol dehydrogenase: hisD (COCOR_03707).
10) L-Histidinal <=> L-Histidine. L-Histidinal + H2O + NAD+ <=> L-Histidine + NADH + H+ (R01163, EC 1.1.1.23). Catalysed by histidinol dehydrogenase: hisD.

## Glycolysis (Embden-Meyerhof pathway), glucose => pyruvate (module M00001, complete in this genome)
1) alpha-D-Glucose <=> alpha-D-Glucose 6-phosphate. ATP + alpha-D-Glucose <=> ADP + alpha-D-Glucose 6-phosphate (R01786, EC 2.7.1.2). Catalysed by glucokinase: glkA (COCOR_00984), glcK (COCOR_07093).
2) alpha-D-Glucose 6-phosphate <=> D-Fructose 6-phosphate. Reaction R13199 (pgi), as in step 9 of module M00004.
3) D-Fructose 6-phosphate <=> D-Fructose 1,6-bisphosphate. ATP + D-Fructose 6-phosphate <=> ADP + D-Fructose 1,6-bisphosphate (R00756, EC 2.7.1.11). Catalysed by 6-phosphofructokinase 1: pfkA1 (COCOR_03924), pfkA (COCOR_06991).
4) D-Fructose 1,6-bisphosphate <=> Glycerone phosphate + D-Glyceraldehyde 3-phosphate (R01068, EC 4.1.2.13). Catalysed by fructose-bisphosphate aldolase, class I: COCOR_01449; fructose-bisphosphate aldolase, class I: fba2 (COCOR_04259).
5) Glycerone phosphate <=> D-Glyceraldehyde 3-phosphate. D-Glyceraldehyde 3-phosphate <=> Glycerone phosphate (R01015, EC 5.3.1.1). Catalysed by triosephosphate isomerase (TIM): tpiA (COCOR_05244).
6) D-Glyceraldehyde 3-phosphate <=> 3-Phospho-D-glyceroyl phosphate. D-Glyceraldehyde 3-phosphate + Orthophosphate + NAD+ <=> 3-Phospho-D-glyceroyl phosphate + NADH + H+ (R01061, EC 1.2.1.12). Catalysed by glyceraldehyde 3-phosphate dehydrogenase (phosphorylating): gapA (COCOR_05246).
7) 3-Phospho-D-glyceroyl phosphate <=> 3-Phospho-D-glycerate. ATP + 3-Phospho-D-glycerate <=> ADP + 3-Phospho-D-glyceroyl phosphate (R01512, EC 2.7.2.3). Catalysed by phosphoglycerate kinase: pgk (COCOR_05245).
8) 3-Phospho-D-glycerate <=> 2-Phospho-D-glycerate. 2-Phospho-D-glycerate <=> 3-Phospho-D-glycerate (R01518, EC 5.4.2.11). Catalysed by 2,3-bisphosphoglycerate-dependent phosphoglycerate mutase: gpmA (COCOR_02056); 2,3-bisphosphoglycerate-dependent phosphoglycerate mutase: cobC (COCOR_06767).
9) 2-Phospho-D-glycerate <=> Phosphoenolpyruvate. 2-Phospho-D-glycerate <=> Phosphoenolpyruvate + H2O (R00658, EC 4.2.1.11). Catalysed by enolase 1/2/3: eno (COCOR_03326).
10) Phosphoenolpyruvate <=> Pyruvate. ATP + Pyruvate <=> ADP + Phosphoenolpyruvate (R00200, EC 2.7.1.40). Catalysed by pyruvate kinase: pyk1 (COCOR_04528), pyk (COCOR_06913).

## Lysine biosynthesis, succinyl-DAP pathway, aspartate => lysine (module M00016, complete in this genome)
1) L-Aspartate <=> 4-Phospho-L-aspartate. ATP + L-Aspartate <=> ADP + 4-Phospho-L-aspartate (R00480, EC 2.7.2.4). Catalysed by aspartate kinase: ask (COCOR_02555), lysC (COCOR_04658); bifunctional aspartokinase / homoserine dehydrogenase 1: thrA (COCOR_00009), thrA1 (COCOR_06423).
2) 4-Phospho-L-aspartate <=> L-Aspartate 4-semialdehyde. L-Aspartate 4-semialdehyde + Orthophosphate + NADP+ <=> 4-Phospho-L-aspartate + NADPH + H+ (R02291, EC 1.2.1.11). Catalysed by aspartate-semialdehyde dehydrogenase: asd (COCOR_04993), asd1 (COCOR_05530).
3) L-Aspartate 4-semialdehyde <=> (2S,4S)-4-Hydroxy-2,3,4,5-tetrahydrodipicolinate. L-Aspartate 4-semialdehyde + Pyruvate <=> (2S,4S)-4-Hydroxy-2,3,4,5-tetrahydrodipicolinate + H2O (R10147, EC 4.3.3.7). Catalysed by 4-hydroxy-tetrahydrodipicolinate synthase: dapA (COCOR_06475).
4) (2S,4S)-4-Hydroxy-2,3,4,5-tetrahydrodipicolinate <=> 2,3,4,5-Tetrahydrodipicolinate. 2,3,4,5-Tetrahydrodipicolinate + NAD+ + H2O <=> (2S,4S)-4-Hydroxy-2,3,4,5-tetrahydrodipicolinate + NADH + H+ (R04198, EC 1.17.1.8). Catalysed by 4-hydroxy-tetrahydrodipicolinate reductase: dapB (COCOR_06474). Alternatively: 2,3,4,5-Tetrahydrodipicolinate + NADP+ + H2O <=> (2S,4S)-4-Hydroxy-2,3,4,5-tetrahydrodipicolinate + NADPH + H+ (R04199, EC 1.17.1.8). Catalysed by 4-hydroxy-tetrahydrodipicolinate reductase: dapB.
5) 2,3,4,5-Tetrahydrodipicolinate <=> N-Succinyl-2-L-amino-6-oxoheptanedioate. Succinyl-CoA + 2,3,4,5-Tetrahydrodipicolinate + H2O <=> CoA + N-Succinyl-2-L-amino-6-oxoheptanedioate (R04365, EC 2.3.1.117). Catalysed by 2,3,4,5-tetrahydropyridine-2,6-dicarboxylate N-succinyltransferase: dapD (COCOR_07383).
6) N-Succinyl-2-L-amino-6-oxoheptanedioate <=> N-Succinyl-LL-2,6-diaminoheptanedioate. N-Succinyl-LL-2,6-diaminoheptanedioate + 2-Oxoglutarate <=> N-Succinyl-2-L-amino-6-oxoheptanedioate + L-Glutamate (R04475, EC 2.6.1.17). Catalysed by acetylornithine/N-succinyldiaminopimelate aminotransferase: argD (COCOR_03198), argD1 (COCOR_05043); N-succinyldiaminopimelate aminotransferase: aspC2 (COCOR_01573), ybdL (COCOR_04252).
7) N-Succinyl-LL-2,6-diaminoheptanedioate <=> LL-2,6-Diaminoheptanedioate. N-Succinyl-LL-2,6-diaminoheptanedioate + H2O <=> Succinate + LL-2,6-Diaminoheptanedioate (R02734, EC 3.5.1.18). Catalysed by succinyl-diaminopimelate desuccinylase: dapE2 (COCOR_07381).
8) LL-2,6-Diaminoheptanedioate <=> meso-2,6-Diaminoheptanedioate (R02735, EC 5.1.1.7). Catalysed by diaminopimelate epimerase: dapF (COCOR_02425).
9) meso-2,6-Diaminoheptanedioate <=> L-Lysine. meso-2,6-Diaminoheptanedioate <=> L-Lysine + CO2 (R00451, EC 4.1.1.20). Catalysed by diaminopimelate decarboxylase: lysA1 (COCOR_03448), lysA2 (COCOR_05708), lysA (COCOR_06476).

## Deoxyribonucleotide biosynthesis, ADP/GDP/CDP/UDP => dATP/dGTP/dCTP/dUTP (module M00053, complete in this genome)
1) ADP <=> dADP. dADP + Thioredoxin disulfide + H2O <=> Thioredoxin + ADP (R02017, EC 1.17.4.1). Catalysed by ribonucleoside-diphosphate reductase alpha chain: nrdA (COCOR_02422), nrdA1 (COCOR_05137); ribonucleoside-diphosphate reductase beta chain: nrdB (COCOR_02421).
2) dADP <=> dATP. ATP + dADP <=> ADP + dATP (R01137, EC 2.7.4.6). Catalysed by nucleoside-diphosphate kinase: ndk (COCOR_04497).
3) New starting compound: GDP <=> dGDP. dGDP + Thioredoxin disulfide + H2O <=> GDP + Thioredoxin (R02019, EC 1.17.4.1). Catalysed by ribonucleoside-diphosphate reductase alpha chain: nrdA, nrdA1; ribonucleoside-diphosphate reductase beta chain: nrdB.
4) dGDP <=> dGTP. ATP + dGDP <=> ADP + dGTP (R01857, EC 2.7.4.6). Catalysed by nucleoside-diphosphate kinase: ndk.
5) New starting compound: CDP <=> dCDP. dCDP + Thioredoxin disulfide + H2O <=> Thioredoxin + CDP (R02024, EC 1.17.4.1). Catalysed by ribonucleoside-diphosphate reductase alpha chain: nrdA, nrdA1; ribonucleoside-diphosphate reductase beta chain: nrdB.
6) dCDP <=> dCTP. ATP + dCDP <=> ADP + dCTP (R02326, EC 2.7.4.6). Catalysed by nucleoside-diphosphate kinase: ndk.
7) New starting compound: UDP <=> dUDP. dUDP + Thioredoxin disulfide + H2O <=> Thioredoxin + UDP (R02018, EC 1.17.4.1). Catalysed by ribonucleoside-diphosphate reductase alpha chain: nrdA, nrdA1; ribonucleoside-diphosphate reductase beta chain: nrdB.
8) dUDP <=> dUTP. ATP + dUDP <=> ADP + dUTP (R02331, EC 2.7.4.6). Catalysed by nucleoside-diphosphate kinase: ndk.

## PreQ1 biosynthesis, GTP => 7-Aminomethyl-7-deazaguanine (module M00988, complete in this genome)
1) GTP <=> Formamidopyrimidine nucleoside triphosphate. GTP + H2O <=> Formamidopyrimidine nucleoside triphosphate (R00428, EC 3.5.4.16). Catalysed by GTP cyclohydrolase IA: folE (COCOR_05121).
2) Formamidopyrimidine nucleoside triphosphate <=> 2,5-Diaminopyrimidine nucleoside triphosphate. Formamidopyrimidine nucleoside triphosphate + H2O <=> 2,5-Diaminopyrimidine nucleoside triphosphate + Formate (R05046, EC 3.5.4.16). Catalysed by GTP cyclohydrolase IA: folE.
3) 2,5-Diaminopyrimidine nucleoside triphosphate <=> 2,5-Diamino-6-(5'-triphosphoryl-3',4'-trihydroxy-2'-oxopentyl)-amino-4-oxopyrimidine (R05048, EC 3.5.4.16). Catalysed by GTP cyclohydrolase IA: folE.
4) 2,5-Diamino-6-(5'-triphosphoryl-3',4'-trihydroxy-2'-oxopentyl)-amino-4-oxopyrimidine <=> 7,8-Dihydroneopterin 3'-triphosphate. 7,8-Dihydroneopterin 3'-triphosphate + H2O <=> 2,5-Diamino-6-(5'-triphosphoryl-3',4'-trihydroxy-2'-oxopentyl)-amino-4-oxopyrimidine (R04639, EC 3.5.4.16). Catalysed by GTP cyclohydrolase IA: folE.
5) 7,8-Dihydroneopterin 3'-triphosphate <=> 6-Carboxy-5,6,7,8-tetrahydropterin. 7,8-Dihydroneopterin 3'-triphosphate + H2O <=> 6-Carboxy-5,6,7,8-tetrahydropterin + Acetaldehyde + Triphosphate (R09959, EC 4.1.2.50). Catalysed by 6-pyruvoyltetrahydropterin/6-carboxytetrahydropterin synthase: COCOR_01408, queD (COCOR_01410).
6) 6-Carboxy-5,6,7,8-tetrahydropterin <=> 7-Carboxy-7-carbaguanine. 6-Carboxy-5,6,7,8-tetrahydropterin <=> 7-Carboxy-7-carbaguanine + Ammonia (R10002, EC 4.3.99.3). Catalysed by 7-carboxy-7-deazaguanine synthase: ygcF (COCOR_00449).
7) 7-Carboxy-7-carbaguanine <=> 7-Cyano-7-carbaguanine. 2 ATP + Ammonia + 7-Carboxy-7-carbaguanine <=> 2 AMP + 2 Diphosphate + 7-Cyano-7-carbaguanine (R09978, EC 6.3.4.20). Catalysed by 7-cyano-7-deazaguanine synthase: exsB (COCOR_07008).
